Oxidative phosphorylation - Bacillus subtilis subsp. spizizenii W23
KEGG pathway bss00190
Organism: Bacillus subtilis subsp. spizizenii W23 (Prokaryotes > Bacteria > Bacilli > Bacillus)
The steps and any description are KEGG's general ones. This genome's genes are matched to them by orthology.
Class: Metabolism > Energy metabolism

## Reactions
- Succinate + Quinone => Fumarate + Hydroquinone. Quinone + Succinate <=> Hydroquinone + Fumarate (R02164, EC 1.3.5.1). Catalysed by succinate dehydrogenase flavoprotein subunit: sdhA (BSUW23_13795); succinate dehydrogenase iron-sulfur subunit: sdhB (BSUW23_13790); succinate dehydrogenase cytochrome b subunit: sdhC (BSUW23_13800).

## Other genes on the map
- ndh (BSUW23_06255): NADH dehydrogenase [K03885; EC 1.6.5.9]
- yutJ (BSUW23_15700): putative NADH dehydrogenase [K03885; EC 1.6.5.9]
- yumB (BSUW23_15610): putative NAD-disulfide oxidoreductase [K03885; EC 1.6.5.9]
- qcrA (BSUW23_11065): menaquinol:cytochrome c oxidoreductase (iron-sulfur subunit) [K03886; EC 7.1.1.8]
- qcrB (BSUW23_11060): menaquinol:cytochrome c oxidoreductase (cytochrome b subunit) [K03887; EC 7.1.1.8]
- qcrC (BSUW23_11055): menaquinol:cytochrome c oxidoreductase (cytochrome cc subunit) [K03888; EC 7.1.1.8]
- ctaO (BSUW23_06145): protoheme IX farnesyltransferase (heme O synthase) [K02257; EC 2.5.1.141]
- ctaB (BSUW23_07665): protoheme IX farnesyltransferase [K02257; EC 2.5.1.141]
- ctaF (BSUW23_07685): cytochrome c oxidase, subunit IVB [K02277; EC 7.1.1.9]
- ctaE (BSUW23_07680): cytochrome c oxidase, subunit III [K02276; EC 7.1.1.9]
- ctaD (BSUW23_07675): cytochrome c oxidase, subunit I [K02274; EC 7.1.1.9]
- ctaC (BSUW23_07670): cytochrome caa3 oxidase (subunit II) [K02275; EC 7.1.1.9]
- ctaA (BSUW23_07660): heme-A synthase [K02259; EC 1.17.99.9]
- qoxD (BSUW23_18860): cytochrome aa3-600 quinol oxidase (subunit IV) [K02829; EC 7.1.1.5]
- qoxC (BSUW23_18865): cytochrome aa3-600 quinol oxidase (subunit III) [K02828; EC 7.1.1.5]
- qoxB (BSUW23_18870): cytochrome aa3-600 quinol oxidase (subunit I) [K02827; EC 7.1.1.5]
- qoxA (BSUW23_18875): cytochrome aa3-600 quinol oxidase (subunit II) [K02826; EC 7.1.1.5]
- ythA (BSUW23_14905): putative cytochrome d oxidase subunit I [K00425; EC 7.1.1.7]
- cydA (BSUW23_19220): cytochrome bd ubiquinol oxidase (subunit I) [K00425; EC 7.1.1.7]
- ythB (BSUW23_14910): putative cytochrome d ubiquinol oxidase subunit II [K00426; EC 7.1.1.7]
- cydB (BSUW23_19215): cytochrome bd ubiquinol oxidase (subunit II) [K00426; EC 7.1.1.7]
- atpA (BSUW23_18170): F0F1 ATP synthase subunit alpha [K02111; EC 7.1.2.2, 7.2.2.1]
- atpD (BSUW23_18160): F0F1 ATP synthase subunit beta [K02112; EC 7.1.2.2, 7.2.2.1]
- atpG (BSUW23_18165): F0F1 ATP synthase subunit gamma [K02115]
- atpH (BSUW23_18175): F0F1 ATP synthase subunit delta [K02113]
- atpC (BSUW23_18155): F0F1 ATP synthase subunit epsilon [K02114]
- atpB (BSUW23_18190): F0F1 ATP synthase subunit A [K02108]
- atpF (BSUW23_18180): F0F1 ATP synthase subunit B [K02109]
- atpE (BSUW23_18185): F0F1 ATP synthase subunit C [K02110]
- ppaC (BSUW23_20240): putative manganese-dependent inorganic pyrophosphatase [K15986; EC 3.6.1.1]
- ppaX (BSUW23_17140): P-Ser-HPr phosphatase [K06019; EC 3.6.1.1]

## Modules complete in this genome
- Cytochrome bc1 complex respiratory unit (M00151)
- Cytochrome c oxidase, prokaryotes (M00155)
- Cytochrome aa3-600 menaquinol oxidase (M00416)
- F-type ATPase, prokaryotes and chloroplasts (M00157)
